One subsystem of AGORA2 Escherichia coli KTE181, a genome-scale metabolic model of Escherichia coli KTE181, version 2.01: 18 reactions and 10 genes.

- L-alanyl-L-aspartate + H2O ⇌ L-alanine + L-aspartate in the cytosol. Hydrolysis of L-alanyl-L-aspartate (EC 3.4.11.23), encoded by (WP_001018194.1 or A139_RS02220) or A139_RS03920 or A139_RS13725 or A139_RS22170 or A139_RS01555 or A139_RS22710 or (A139_RS13075 or WP_000133560.1) or (A139_RS03460 or A139_RS22710).
- L-alanyl-L-glutamine + H2O ⇌ L-alanine + L-glutamine in the cytosol. Hydrolysis of L-alanyl-L-glutamine (EC 3.4.11.23), encoded by (WP_001018194.1 or A139_RS02220) or A139_RS03920 or A139_RS13725 or A139_RS22170 or A139_RS01555 or A139_RS22710 or (A139_RS13075 or WP_000133560.1) or (A139_RS22710 or A139_RS03460).
- L-alanyl-L-glutamate + H2O ⇌ L-alanine + L-glutamate in the cytosol. Hydrolysis of L-alanyl-L-glutamate (EC 3.4.11.23), encoded by (A139_RS02220 or WP_001018194.1) or A139_RS03920 or A139_RS13725 or A139_RS22170 or A139_RS01555 or A139_RS22710 or (WP_000133560.1 or A139_RS13075) or (A139_RS03460 or A139_RS22710).
- L-alanylglycine + H2O ⇌ L-alanine + Glycine in the cytosol. Hydrolysis of L-alanylglycine (EC 3.4.11.23), encoded by (WP_001018194.1 or A139_RS02220) or A139_RS03920 or A139_RS13725 or A139_RS22170 or A139_RS01555 or A139_RS22710 or (A139_RS13075 or WP_000133560.1) or (A139_RS03460 or A139_RS22710).
- L-alanyl-L-histidine + H2O ⇌ L-alanine + L-histidine in the cytosol. Hydrolysis of L-alanyl-L-histidine (EC 3.4.11.23), encoded by (A139_RS02220 or WP_001018194.1) or A139_RS03920 or A139_RS13725 or A139_RS22170 or A139_RS01555 or A139_RS22710 or (A139_RS13075 or WP_000133560.1) or (A139_RS22710 or A139_RS03460).
- L-alanyl-L-leucine + H2O ⇌ L-alanine + L-leucine in the cytosol. Hydrolysis of L-alanyl-L-leucine (EC 3.4.11.23), encoded by (A139_RS02220 or WP_001018194.1) or A139_RS03920 or A139_RS13725 or A139_RS22170 or A139_RS01555 or A139_RS22710 or (WP_000133560.1 or A139_RS13075) or (A139_RS03460 or A139_RS22710).
- L-alanyl-L-threonine + H2O ⇌ L-alanine + L-threonine in the cytosol. Hydrolysis of L-alanyl-L-threonine (EC 3.4.11.23), encoded by (WP_001018194.1 or A139_RS02220) or A139_RS03920 or A139_RS13725 or A139_RS22170 or A139_RS01555 or A139_RS22710 or (A139_RS13075 or WP_000133560.1) or (A139_RS22710 or A139_RS03460).
- H2O + L-methionyl-L-alanine ⇌ L-alanine + L-methionine in the cytosol. Hydrolysis of L-methionyl-L-alanine (EC 3.4.11.23), encoded by (A139_RS02220 or WP_001018194.1) or A139_RS03920 or A139_RS13725 or A139_RS22170 or A139_RS01555 or A139_RS22710 or (A139_RS13075 or WP_000133560.1) or (A139_RS22710 or A139_RS03460).
- Glycyl-L-methionine + H2O ⇌ Glycine + L-methionine in the cytosol. Hydrolysis of Glycyl-L-methionine (EC 3.4.11.23), encoded by (A139_RS02220 or WP_001018194.1) or A139_RS03920 or A139_RS13725 or A139_RS22170 or A139_RS01555 or A139_RS22710 or (A139_RS13075 or WP_000133560.1) or (A139_RS22710 or A139_RS03460).
- Glycyl-L-asparagine + H2O ⇌ L-asparagine + Glycine in the cytosol. Hydrolysis of Glycyl-L-asparagine (EC 3.4.11.23), encoded by (WP_001018194.1 or A139_RS02220) or A139_RS03920 or A139_RS13725 or A139_RS22170 or A139_RS01555 or A139_RS22710 or (WP_000133560.1 or A139_RS13075) or (A139_RS03460 or A139_RS22710).
- Glycyl-L-aspartate + H2O ⇌ L-aspartate + Glycine in the cytosol. Hydrolysis of Glycyl-L-aspartate (EC 3.4.11.23), encoded by (A139_RS02220 or WP_001018194.1) or A139_RS03920 or A139_RS13725 or A139_RS22170 or A139_RS01555 or A139_RS22710 or (WP_000133560.1 or A139_RS13075) or (A139_RS03460 or A139_RS22710).
- Glycyl-L-glutamine + H2O ⇌ L-glutamine + Glycine in the cytosol. Hydrolysis of Glycyl-L-glutamine (EC 3.4.11.23), encoded by (A139_RS02220 or WP_001018194.1) or A139_RS03920 or A139_RS13725 or A139_RS22170 or A139_RS01555 or A139_RS22710 or (WP_000133560.1 or A139_RS13075) or (A139_RS22710 or A139_RS03460).
- Glycyl-L-glutamate + H2O ⇌ L-glutamate + Glycine in the cytosol. Hydrolysis of Glycyl-L-glutamate (EC 3.4.11.23), encoded by (A139_RS02220 or WP_001018194.1) or A139_RS03920 or A139_RS13725 or A139_RS22170 or A139_RS01555 or A139_RS22710 or (WP_000133560.1 or A139_RS13075) or (A139_RS22710 or A139_RS03460).
- Glycylleucine + H2O ⇌ Glycine + L-leucine in the cytosol. Hydrolysis of Glycylleucine (EC 3.4.11.2), encoded by (A139_RS02220 or WP_001018194.1) or A139_RS03920 or A139_RS13725 or A139_RS22170 or A139_RS01555 or A139_RS22710 or (WP_000133560.1 or A139_RS13075) or (A139_RS22710 or A139_RS03460).
- Glycylphenylalanine + H2O ⇌ Glycine + L-phenylalanine in the cytosol. Hydrolysis of Glycylphenylalanine (EC 3.4.11.2), encoded by (WP_001018194.1 or A139_RS02220) or A139_RS03920 or A139_RS13725 or A139_RS22170 or A139_RS01555 or A139_RS22710 or (WP_000133560.1 or A139_RS13075) or (A139_RS03460 or A139_RS22710).
- Glycylproline + H2O ⇌ Glycine + L-proline in the cytosol. Hydrolysis of Prolylglycine (EC 3.4.13.18), encoded by (WP_001018194.1 or A139_RS02220) or A139_RS03920 or A139_RS13725 or A139_RS22170 or A139_RS01555 or A139_RS22710 or (A139_RS13075 or WP_000133560.1) or (A139_RS22710 or A139_RS03460).
- Glycyl-L-tyrosine + H2O ⇌ Glycine + L-tyrosine in the cytosol. Hydrolysis of Glycyl-L-tyrosine (EC 3.4.11.23), encoded by (A139_RS02220 or WP_001018194.1) or A139_RS03920 or A139_RS13725 or A139_RS22170 or A139_RS01555 or A139_RS22710 or (A139_RS13075 or WP_000133560.1) or (A139_RS03460 or A139_RS22710).
- Gly-Cys + H2O → L-cysteine + Glycine in the cytosol. Gly-Cys aminopeptidase, encoded by (WP_001018194.1 or A139_RS02220) or A139_RS03920 or A139_RS13725 or A139_RS22170 or A139_RS01555 or A139_RS22710 or (A139_RS13075 or WP_000133560.1) or (A139_RS22710 or A139_RS03460).

Genes: WP_001018194.1, A139_RS02220, A139_RS03920, A139_RS13725, A139_RS22170, A139_RS01555, A139_RS22710, A139_RS13075, WP_000133560.1, A139_RS03460

Subsystem: Peptide metabolism